One subsystem of AGORA 1.03 Ruminococcus flavefaciens ATCC 19208, a genome-scale metabolic model of Ruminococcus flavefaciens ATCC 19208: 6 reactions and 6 genes.

1. Oxaloacetate Decarboxylase, EC 1.1.1.38, 1.1.1.40, 4.1.1.3
   proton + Oxaloacetate => carbon dioxide + pyruvate  (cytosol)
   Genes: g.210295.CDS.1910 or g.210295.CDS.1694

2. Propanoate:CoA ligase (AMP-forming) irreversible
   ATP + proton + propionate => Propinol adenylate + Diphosphate  (cytosol)
   Genes: g.210295.CDS.2210

3. Propinol Adenylate:Coa Ligase (AMP-Forming) Ec:6.2.1.17 Ec:6.2.1.1
   Propinol adenylate + Coenzyme A <=> AMP + proton + Propanoyl-CoA  (cytosol)
   Genes: g.210295.CDS.2210

4. ATP:(R)-Glycerate 3-Phosphotransferase Ec:2.7.1.31
   ATP + D-glycerate => 3-Phospho-D-glycerate + ADP + proton  (cytosol)
   Genes: g.210295.CDS.372 or g.210295.CDS.2779

5. Isocitrate:NADP+ Oxidoreductase (Decarboxylating) Ec:1.1.1.42
   Isocitrate + Nicotinamide adenine dinucleotide phosphate <=> oxalatosuccinate(3-) + proton + Nicotinamide adenine dinucleotide phosphate - reduced  (cytosol)
   Genes: g.210295.CDS.1691

6. Oxalosuccinate:NADP+ Oxidoreductase (Decarboxylating) Ec:1.1.1.42
   oxalatosuccinate(3-) + proton => 2-Oxoglutarate + carbon dioxide  (cytosol)
   Genes: g.210295.CDS.1691

Subsystem: Unassigned